AUG25_reduced_model_CF_ZeLa_P4_Bio148 (LewisLabUCSD/iCHO3K): BUTANOATE METABOLISM
Organism: an organism or community that the file does not name
5 reactions and 10 genes.

1. Butanoyl-CoA:oxygen 2-oxidoreductase (ACOAD1fm), EC 1.3.3.6, 1.3.8.1, 1.3.8.7
   FAD + butanoyl-coa → FADH2 + crotonoyl-coa  (mitochondrion)
   Genes: Acads or Acadm or Acadsb or Acad11 or Acad9

2. 3-hydroxybutyryl-CoA dehydratase, mitochondrial (3HBCDm), EC 4.2.1.55
   h2o + crotonoyl-coa ⇌ (r)-3-hydroxybutanoyl-coa(4-)  (mitochondrion)
   Genes: Echdc2

3. (R)-3-Hydroxybutanoate:NAD+ oxidoreductase (BDHm), EC 1.1.1.30
   NAD+ + (r)-3-hydroxybutanoate ⇌ H+ + NADH + acetoacetate  (mitochondrion)
   Genes: Bdh1 or Bdh1

4. 2-Hydroxyglutarate:(acceptor) 2-oxidoreductase (HGDm), EC 1.1.99.2
   FAD + 2-hydroxyglutarate → 2-oxoglutarate + FADH2  (mitochondrion)
   Genes: L2hgdh or D2hgdh

5. HMR_0719
   H+ + NADH + 2-oxoglutarate → NAD+ + 2-hydroxyglutarate  (cytosol)
   Genes: Phgdh

Genes: Acads, Acadm, Acadsb, Acad11, Acad9, Echdc2, Bdh1, L2hgdh, D2hgdh, Phgdh